Cardiolipin Biosynthesis CL(18:2(9Z,12Z)/22:5(4Z,7Z,10Z,13Z,16Z)/20:5(5Z,8Z,11Z,14Z,17Z)/22:6(4Z,7Z,10Z,13Z,16Z,19Z)) (SMP0659178)

Organism: Rattus norvegicus
Category: Metabolite Pathway / Metabolic

Description
Cardiolipin (CL) is an important component of the inner mitochondrial membrane where it constitutes about 20% of the total lipid composition. It is essential for the optimal function of numerous enzymes that are involved in mitochondrial energy metabolism (Wikipedia). Cardiolipin biosynthesis occurs mainly in the mitochondria, but there also exists an alternative synthesis route for CDP-diacylglycerol that takes place in the endoplasmic reticulum. This second route may supplement this pathway. All membrane-localized enzymes are coloured dark green in the image. First, dihydroxyacetone phosphate (or glycerone phosphate) from glycolysis is used by the cytosolic enzyme glycerol-3-phosphate dehydrogenase [NAD(+)] to synthesize sn-glycerol 3-phosphate. Second, the mitochondrial outer membrane enzyme glycerol-3-phosphate acyltransferase esterifies an acyl-group to the sn-1 position of sn-glycerol 3-phosphate to form 1-acyl-sn-glycerol 3-phosphate (lysophosphatidic acid or LPA). Third, the enzyme 1-acyl-sn-glycerol-3-phosphate acyltransferase converts LPA into phosphatidic acid (PA or 1,2-diacyl-sn-glycerol 3-phosphate) by esterifying an acyl-group to the sn-2 position of the glycerol backbone. PA is then transferred to the inner mitochondrial membrane to continue cardiolipin synthesis. Fourth, magnesium-dependent phosphatidate cytidylyltransferase catalyzes the conversion of PA into CDP-diacylglycerol. Fifth, CDP-diacylglycerol--glycerol-3-phosphate 3-phosphatidyltransferase synthesizes phosphatidylglycerophosphate (PGP). Sixth, phosphatidylglycerophosphatase and protein-tyrosine phosphatase dephosphorylates PGP to form phosphatidylglycerol (PG). Last, cardiolipin synthase catalyzes the synthesis of cardiolipin by transferring a phosphatidyl group from a second CDP-diacylglycerol to PG. It requires a divalent metal cation cofactor.

References
PMID 15057822, PMID 22673903, PMID 15489334, PMID 15632090